One subsystem of BiGGr 562_15193, a genome-scale metabolic model of Escherichia coli (genome 562.15193): 233 reactions and 187 genes (part 1 of 2).

- alpha-D-ribose 1-phosphate(2-) ⇌ D-ribofuranose 5-phosphate(2-) in the cytosol. phosphopentomutase (EC 5.4.2, 5.4.2.2, 5.4.2.7), encoded by EGCKKBID_03520.
- water + D-ribofuranose 5-phosphate(2-) → hydrogenphosphate + D-ribofuranose in the cytosol. ribose 5-phosphate phosphatase, encoded by EGCKKBID_04345 or EGCKKBID_01678 or EGCKKBID_04192 or EGCKKBID_01289 or EGCKKBID_02715.
- ATP(4-) + D-ribofuranose → ADP(3-) + hydron + D-ribofuranose 5-phosphate(2-) in the cytosol. ribokinase (EC 2.7.1.15), encoded by EGCKKBID_02769.
- ADP(3-) + propanoyl phosphate(2-) ⇌ ATP(4-) + propionate in the cytosol. Propionate kinase (EC 2.7.2.15), encoded by EGCKKBID_02129.
- ATP(4-) + D-xylulose → ADP(3-) + hydron + D-xylulose 5-phosphate(2-) in the cytosol. xylulokinase (EC 2.7.1.17), encoded by EGCKKBID_03602 or EGCKKBID_02576.
- ATP(4-) + alpha-D-galactose ⇌ ADP(3-) + alpha-D-galactose 1-phosphate(2-) + hydron in the cytosol. galactokinase (EC 2.7.1.6), encoded by EGCKKBID_04281.
- alpha-D-galactose 1-phosphate(2-) + UDP-alpha-D-glucose(2-) ⇌ D-glucopyranose 1-phosphate(2-) + UDP-alpha-D-galactose(2-) in the cytosol. UDPglucose--hexose-1-phosphate uridylyltransferase (EC 2.7.7.12), encoded by EGCKKBID_04282.
- D-glucopyranose 1-phosphate(2-) ⇌ D-glucopyranose 6-phosphate(2-) in the cytosol. phosphoglucomutase (EC 5.4.2.2, 5.4.2.5, 5.4.2.8), encoded by EGCKKBID_01678 or EGCKKBID_04214 or EGCKKBID_00346.
- D-glucopyranose 6-phosphate(2-) + UDP-alpha-D-glucose(2-) → hydron + alpha,alpha-trehalose 6-phosphate(2-) + UDP(3-) in the cytosol. alpha,alpha-trehalose-phosphate synthase (UDP-forming) (EC 2.4.1.15), encoded by EGCKKBID_00799.
- hydron + (S)-lactaldehyde + NADH(2-) ⇌ (S)-propane-1,2-diol + NAD(1-) in the cytosol. lacaldehyde reductase (S-propane-1,2-diol forming) (EC 1.1.1.77), encoded by EGCKKBID_01788.
- butanal + water + NAD(1-) → butyrate + 2 hydron + NADH(2-) in the cytosol. aldehyde dehydrogenase (butanal, NAD), no gene assigned.
- acetyl-CoA(4-) + butyrate → acetate + butyryl-CoA(4-) in the cytosol. Acetyl-CoA:butyrate-CoA transferase (EC 2.8.3.8), encoded by EGCKKBID_01221 and EGCKKBID_01220.
- D-glyceraldehyde + hydron + NADH(2-) ⇌ glycerol + NAD(1-) in the cytosol. alcohol dehydrogenase (glycerol) (EC 1.1.1.21, 1.1.1.72), encoded by EGCKKBID_00441 or EGCKKBID_04903.
- ATP(4-) + glycerol → ADP(3-) + sn-glycerol 3-phosphate(2-) + hydron in the cytosol. glycerol kinase (EC 2.7.1.30), encoded by EGCKKBID_02959.
- sn-glycerol 3-phosphate(2-) + water → glycerol + hydrogenphosphate in the cytosol. glycerol-3-phosphatase (EC 3.1.3.2, 3.1.3.21), encoded by EGCKKBID_04345 or EGCKKBID_04192.
- glycerol + NAD(1-) → dihydroxyacetone + hydron + NADH(2-) in the cytosol. Glycerol dehydrogenase (EC 1.1.1.6), encoded by EGCKKBID_02980.
- dihydroxyacetone + phosphonatoenolpyruvate → glycerone phosphate(2-) + pyruvate in the cytosol. Dihydroxyacetone phosphotransferase (EC 2.7.1.121), encoded by EGCKKBID_04823 and EGCKKBID_04821 and EGCKKBID_01467 and EGCKKBID_01466 and EGCKKBID_04822.
- L-rhamnulose 1-phosphate(2-) ⇌ glycerone phosphate(2-) + (S)-lactaldehyde in the cytosol. Rhamnulose-1-phosphate aldolase (EC 4.1.2.19), encoded by EGCKKBID_02935.
- D-tagatofuranose 1,6-bisphosphate(4-) ⇌ glycerone phosphate(2-) + glyceraldehyde 3-phosphate(2-) in the cytosol. Tagatose-bisphosphate aldolase (EC 4.1.2.40), encoded by (EGCKKBID_02141 and EGCKKBID_02148) or (EGCKKBID_01092 and EGCKKBID_01093).
- sn-glycerol 3-phosphate(2-) + NADP(3-) ⇌ glycerone phosphate(2-) + hydron + NADPH(4-) in the cytosol. glycerol-3-phosphate dehydrogenase (NADP) (EC 1.1.1.94), encoded by EGCKKBID_02620.
- L-fuculose 1-phosphate(2-) ⇌ glycerone phosphate(2-) + (S)-lactaldehyde in the cytosol. L-fuculose 1-phosphate aldolase (EC 4.1.2.17), encoded by EGCKKBID_01728 or EGCKKBID_01789.
- glycerone phosphate(2-) + water → dihydroxyacetone + hydrogenphosphate in the cytosol. alkaline phosphatase (EC 3.1.3, 3.1.3.1, 3.1.3.2), encoded by EGCKKBID_01678.
- water + (S)-lactaldehyde + NAD(1-) → 2 hydron + (S)-lactate + NADH(2-) in the cytosol. lactaldehyde dehydrogenase (EC 1.2.1.22), encoded by EGCKKBID_00392.
- NAD(1-) + D-glucitol 6-phosphate(2-) ⇌ beta-D-fructofuranose 6-phosphate(2-) + hydron + NADH(2-) in the cytosol. sorbitol-6-phosphate dehydrogenase (EC 1.1.1.140), encoded by EGCKKBID_01694.
- alpha-D-mannose 6-phosphate(2-) ⇌ beta-D-fructofuranose 6-phosphate(2-) in the cytosol. mannose-6-phosphate isomerase (EC 5.3.1.8), encoded by EGCKKBID_00522.
- D-mannitol 1-phosphate(2-) + NAD(1-) ⇌ beta-D-fructofuranose 6-phosphate(2-) + hydron + NADH(2-) in the cytosol. mannitol-1-phosphate 5-dehydrogenase (EC 1.1.1.17), encoded by EGCKKBID_02609.
- beta-D-fructofuranose 6-phosphate(2-) + water → beta-D-fructofuranose + hydrogenphosphate in the cytosol. D-fructose 6-phosphate phosphatase, encoded by EGCKKBID_04345 or EGCKKBID_02715 or EGCKKBID_01678 or EGCKKBID_01289 or EGCKKBID_02841.
- D-glucopyranose ⇌ beta-D-fructofuranose in the cytosol. xylose isomerase (EC 5.3.1.5), encoded by EGCKKBID_02577.
- ATP(4-) + beta-D-fructofuranose → ADP(3-) + beta-D-fructofuranose 6-phosphate(2-) + hydron in the cytosol. hexokinase (D-fructose:ATP) (EC 2.7.1.1, 2.7.1.4), encoded by EGCKKBID_03938.
- D-psicose 6-phosphate(2-) ⇌ beta-D-fructofuranose 6-phosphate(2-) in the cytosol. Allulose 6-phosphate epimerase (EC 5.1.3, 5.1.3.-), encoded by EGCKKBID_03151.
- galactitol 1-phosphate(2-) + NAD(1-) ⇌ hydron + NADH(2-) + D-tagatopyranose 1-phosphate(2-) in the cytosol. Galactitol-1-phosphate dehydrogenase (EC 1.1.1.251, 1.1.1.), encoded by EGCKKBID_01087.
- D-mannonate + NAD(1-) ⇌ D-fructofuranuronate + hydron + NADH(2-) in the cytosol. Mannonate oxidoreductase (EC 1.1.1.57), encoded by EGCKKBID_03461.
- D-glucopyranuronate ⇌ D-fructofuranuronate in the cytosol. glucuronate isomerase (D-glucuronate) (EC 5.3.1.12), encoded by EGCKKBID_02105.
- D-altronate + NAD(1-) ⇌ hydron + NADH(2-) + D-tagaturonate in the cytosol. tagaturonate reductase (EC 1.1.1.58), encoded by EGCKKBID_00467.
- 2-dehydro-L-idonate + hydron + NADH(2-) → L-idonate + NAD(1-) in the cytosol. 2-dehydro-L-gulonate reductase (NADH), encoded by EGCKKBID_02565.
- 5-dehydro-D-gluconate + hydron + NADH(2-) ⇌ L-idonate + NAD(1-) in the cytosol. L-idonate 5-dehydrogenase (EC 1.1.1.264, 1.1.1.366), encoded by GAP.
- NAD(1-) + (-)-ureidoglycolate → hydron + NADH(2-) + oxalurate in the cytosol. ureidoglycolate dehydrogenase (EC 1.1.1.154, 1.1.1.350), encoded by EGCKKBID_04060.
- 2,5-didehydro-D-gluconate + hydron + NADPH(4-) → 5-dehydro-D-gluconate + NADP(3-) in the cytosol. 2,5-diketo-D-gluconate reductase (NADPH) (EC 1.1.1, 1.1.1.215), encoded by EGCKKBID_02565.
- D-gluconate + NAD(1-) ⇌ 5-dehydro-D-gluconate + hydron + NADH(2-) in the cytosol. 5-keto-D-gluconate 5-reductase, encoded by EGCKKBID_01866.
- 5-dehydro-D-gluconate + hydron + NADPH(4-) → L-idonate + NADP(3-) in the cytosol. L-indonate 5-dehydrogenase (NADP) (EC 1.1.1.264), encoded by GAP.
- acetaldehyde + water + NADP(3-) → acetate + 2 hydron + NADPH(4-) in the cytosol. aldehyde dehydrogenase (acetaldehyde, NADP) (EC 1.2.1.-, 1.2.1.4, 1.2.1.5), encoded by EGCKKBID_02600 or EGCKKBID_02010 or EGCKKBID_02004 or EGCKKBID_04039 or EGCKKBID_03344.
- 2-dehydro-L-idonate + hydron + NADPH(4-) → L-idonate + NADP(3-) in the cytosol. 2-dehydro-L-gulonate reductase (NADPH), encoded by EGCKKBID_02565.
- water + NADP(3-) + propanal → 2 hydron + NADPH(4-) + propionate in the cytosol. aldehyde dehydrogenase (propanal, NADP), encoded by EGCKKBID_02600 or EGCKKBID_03344 or EGCKKBID_02010.
- hydron + 3-hydroxypyruvate + NADPH(4-) → D-glycerate + NADP(3-) in the cytosol. Hydroxypyruvate reductase (NADPH) (EC 1.1.1, 1.1.1.79, 1.1.1.81), encoded by EGCKKBID_04619 or EGCKKBID_02565.
- 2-hydroxy-3-oxopropanoate + hydron + NADH(2-) ⇌ D-glycerate + NAD(1-) in the cytosol. tartronate semialdehyde reductase (EC 1.1.1, 1.1.1.60), encoded by EGCKKBID_04053 or EGCKKBID_02134.
- L-galactonate + NAD(1-) → hydron + NADH(2-) + D-tagaturonate in the cytosol. L-galactonate oxidoreductase (EC 1.1.1.), encoded by EGCKKBID_03493.
- 3-dehydro-L-gulonate 6-phosphate + hydron → carbon dioxide + L-xylulose 5-phosphate(2-) in the cytosol. 3-keto-L-gulonate 6-phosphate decarboxylase (EC 4.1.1.85), encoded by EGCKKBID_03271 or EGCKKBID_02594.
- L-xylulose 5-phosphate(2-) → L-ribulose 5-phosphate(2-) in the cytosol. L-xylulose 5-phosphate 3-epimerase (EC 5.-.-.-, 5.1.3.22), encoded by EGCKKBID_03272 or EGCKKBID_02595.
- L-ribulose 5-phosphate(2-) ⇌ D-xylulose 5-phosphate(2-) in the cytosol. L-ribulose-phosphate 4-epimerase (EC 5.1.3.4), encoded by EGCKKBID_03600 or EGCKKBID_03273 or EGCKKBID_02596.
- 2,3-diketogulonate + hydron + NADH(2-) → 3-dehydro-L-gulonate + NAD(1-) in the cytosol. 2,3 dioxo-L-gulonate reductase (EC 1.1.1.130), encoded by EGCKKBID_02587.
- 3-dehydro-L-gulonate + ATP(4-) → 3-dehydro-L-gulonate 6-phosphate + ADP(3-) + hydron in the cytosol. 3-keto-L-gulonate kinase (EC 2.7.1.53), encoded by EGCKKBID_02593.
- 2,5-didehydro-D-gluconate + hydron + NADPH(4-) → 2-dehydro-L-idonate + NADP(3-) in the cytosol. 2,5-diketo-D-gluconate reductase, encoded by EGCKKBID_02011 or EGCKKBID_03757.
- 2-dehydro-L-idonate + hydron + NADH(2-) → D-gluconate + NAD(1-) in the cytosol. 2-Dehydro-L-gulonate reductase to gluconate (NADH), encoded by EGCKKBID_02565.
- ATP(4-) + D-gluconate → 6-phosphonatooxy-D-gluconate + ADP(3-) + hydron in the cytosol. gluconokinase (EC 2.7.1.12), encoded by EGCKKBID_02439.
- 6-phosphonatooxy-D-gluconate + water → D-gluconate + hydrogenphosphate in the cytosol. Phosphogluconate phosphatase, encoded by EGCKKBID_02732 or EGCKKBID_01678.
- 3-(3-hydroxyphenyl)propanoate + hydron + NADH(2-) + dioxygen → 3-(2,3-dihydroxyphenyl)propanoate + water + NAD(1-) in the cytosol. 3-(3-hydroxy-phenyl)propionate hydroxylase (EC 1.14.13.127), encoded by EGCKKBID_03902.
- 3-(2,3-dihydroxyphenyl)propanoate + dioxygen → hydron + 2-hydroxy-6-oxonona-2,4-dienedioate in the cytosol. 2,3-dihydroxypheylpropionate 1,2-dioxygenase (EC 1.13.11.16), encoded by EGCKKBID_03903.
- hydron + 3-hydroxypyruvate + NADH(2-) → D-glycerate + NAD(1-) in the cytosol. Hydroxypyruvate reductase (NADH) (EC 1.1.1.26, 1.1.1.29, 1.1.1.81), encoded by EGCKKBID_04619 or EGCKKBID_02565.
- Cholate c + NAD(1-) → 3alpha,12alpha-dihydroxy-7-oxo-5beta-cholanate + hydron + NADH(2-) in the cytosol. 7-?-hydroxysteroid dehydrogenase, encoded by EGCKKBID_00530.
- trans-3-coumarate + hydron + NADH(2-) + dioxygen → trans-caffeate + water + NAD(1-) in the cytosol. 3-hydroxycinnamate hydroxylase (EC 1.14.13.127), encoded by EGCKKBID_03902.
- trans-caffeate + dioxygen → hydron + 2-hydroxy-6-oxonona-2,4,7-trienedioate in the cytosol. 2,3-dihydroxycinnamate 1,2-dioxygenase (EC 1.13.11.16), encoded by EGCKKBID_03903.
- hydron + (R)-lactaldehyde + NADPH(4-) → (R)-propane-1,2-diol + NADP(3-) in the cytosol. Propane-1,2-diol:NADP+ 1-oxidoreductase (EC 1.1.1), encoded by EGCKKBID_03886.
- 3-hydroxypropanal + hydron + NADPH(4-) ⇌ propane-1,3-diol + NADP(3-) in the cytosol. 1,3-propanediol dehydrogenase, encoded by EGCKKBID_02010.
- NADP(3-) + propionyl-CoA(4-) ⇌ hydron + NADPH(4-) + acryloyl-CoA(4-) in the cytosol. acrylyl-CoA reductase (EC 1.3.1.-, 1.3.1.84), encoded by EGCKKBID_02251.
- 2,5-didehydro-D-gluconate + hydron + NADH(2-) → 5-dehydro-D-gluconate + NAD(1-) in the cytosol. 2,5-diketo-D-gluconate reductase (NADH), encoded by EGCKKBID_02565.
- 5-dehydro-D-gluconate + hydron + NADPH(4-) → D-gluconate + NADP(3-) in the cytosol. 5-dehydro-D-gluconate reductase (EC 1.1.1, 1.1.1.69), encoded by GAP.
- gamma-glutamyl-gamma-aminobutyraldehyde + water + NADP(3-) ⇌ 4-(L-gamma-glutamylamino)butanoate + 2 hydron + NADPH(4-) in the cytosol. gamma-glutamyl-gamma aminobutyric acid dehydrogenase (EC 1.2.1.-), encoded by GAP.
- 4-(L-gamma-glutamylamino)butanoate + water → gamma-aminobutyric acid + L-glutamate(1-) in the cytosol. gamma-glutamyl-gamma-aminobutyric acid hydrolase (EC 3.5.1.94), encoded by GAP.
- ATP(4-) + L-glutamate(1-) + 1,4-butanediammonium → ADP(3-) + gamma-L-glutamylputrescinium(1+) + hydron + hydrogenphosphate in the cytosol. gamma glutamyl putrescine synthase (EC 6.3.1.11), encoded by GAP.
- gamma-L-glutamylputrescinium(1+) + water + dioxygen → gamma-glutamyl-gamma-aminobutyraldehyde + hydrogen peroxide + ammonium in the cytosol. gamma glutamyl putrescine oxidase, encoded by GAP.
- hydron + oxalyl-CoA(5-) → carbon dioxide + formyl-CoA(4-) in the cytosol. Oxalyl-CoA decarboxylase (EC 4.1.1.8), encoded by EGCKKBID_01426.
- formyl-CoA(4-) + oxalate(2-) ⇌ formate + oxalyl-CoA(5-) in the cytosol. Formyl-CoA Transferase (EC 2.8.3.16), encoded by EGCKKBID_01427.
- 2-dehydro-L-idonate + hydron + NADPH(4-) → D-gluconate + NADP(3-) in the cytosol. 2-Dehydro-L-gulonate reductase to gluconate (NADPH), encoded by EGCKKBID_02565.
- 2-oxepin-2(3H)-ylideneacetyl-CoA(4-) + 2 water + NADP(3-) → 3-oxo-5,6-dehydrosuberyl-CoA(5-) + 2 hydron + NADPH(4-) in the cytosol. oxepin-CoA hydrolase/ 3-oxo-5,6-dehydrosuberyl-CoA semialdehyde dehydrogenase (NADP+), encoded by GAP.
- 3-oxo-5,6-dehydrosuberyl-CoA(5-) + coenzyme A(4-) → 2,3-didehydroadipoyl-CoA(5-) + acetyl-CoA(4-) in the cytosol. 3-oxo-5,6-dehydrosuberyl-CoA thiolase (EC 2.3.1.223), encoded by GAP.
- 2,3-didehydroadipoyl-CoA(5-) + water ⇌ (3S)-hydroxyadipyl-CoA(5-) in the cytosol. 2,3-dehydroadipyl-CoA hydratase (EC 4.2.1.17), encoded by GAP.
- (3S)-hydroxyadipyl-CoA(5-) + NAD(1-) ⇌ hydron + NADH(2-) + 3-oxoadipyl-CoA(5-) in the cytosol. 3-hydroxyadipyl-CoA dehydrogenase (NAD+) (EC 1.1.1.157, 1.1.1.35), encoded by GAP.
- 6,7-Dihydropteridine + 3 hydron + NADPH(4-) → 5,6,7,8-tetrahydropteridine + NADP(3-) in the cytosol. Dihydropteridine reductase, encoded by EGCKKBID_04089.
- 6,7-Dihydropteridine + 3 hydron + NADH(2-) → 5,6,7,8-tetrahydropteridine + NAD(1-) in the cytosol. Dihydropteridine reductase (NADH), encoded by EGCKKBID_04089.
- 3-(cis-5,6-dihydroxycyclohexa-1,3-dienyl)propanoate + NAD(1-) → 3-(2,3-dihydroxyphenyl)propanoate + hydron + NADH(2-) in the cytosol. 2,3-dihydroxyphenylpropionate dehydrogenase (EC 1.3.1.87), encoded by GAP.
- hydron + (S)-lactaldehyde + NADPH(4-) → (S)-propane-1,2-diol + NADP(3-) in the cytosol. lacaldehyde reductase (S-propane-1,2-diol forming), encoded by EGCKKBID_03886.
- trans-cinnamate + hydron + NADH(2-) + dioxygen → (E)-3-[(5S,6R)-5,6-dihydroxycyclohexa-1,3-dienyl]acrylate + NAD(1-) in the cytosol. Cinnamate dioxygenase (EC 1.14.12.19), encoded by GAP.
- (E)-3-[(5S,6R)-5,6-dihydroxycyclohexa-1,3-dienyl]acrylate + NAD(1-) → trans-caffeate + hydron + NADH(2-) in the cytosol. 2,3-dihydroxycinnamate dehydrogenase (EC 1.3.1.87), encoded by GAP.
- hydron + NADH(2-) + dioxygen + 3-phenylpropionate → 3-(cis-5,6-dihydroxycyclohexa-1,3-dienyl)propanoate + NAD(1-) in the cytosol. Phenylpropanoate Dioxygenase (EC 1.14.12.19), encoded by GAP.
- (R)-malate(2-) + NAD(1-) → carbon dioxide + NADH(2-) + pyruvate in the cytosol. malate decarboxylating oxidoreductase (decarboxylating) (EC 1.1.1.83), encoded by GAP.
- water + NAD(1-) + phenylacetaldehyde ⇌ 2 hydron + NADH(2-) + phenylacetate in the cytosol. aldehyde dehydrogenase (phenylacetaldehyde, NAD) (EC 1.2.1.39, 1.2.1.5), encoded by GAP.
- hydron + (S)-methylmalonyl-CoA(5-) → carbon dioxide + propionyl-CoA(4-) in the cytosol. Methylmalonyl-CoA decarboxylase (EC 4.1.1.41, 4.1.1.9), encoded by GAP.
- hydrogenphosphate + propionyl-CoA(4-) → coenzyme A(4-) + propanoyl phosphate(2-) in the cytosol. Phosphate acetyltransferase (EC 2.3.1.222, 2.3.1.8), encoded by EGCKKBID_01293.
- ATP(4-) + coenzyme A(4-) + propionate → ADP(3-) + hydrogenphosphate + propionyl-CoA(4-) in the cytosol. acetate-CoA ligase (ADP-forming) (EC 6.2.1.13), encoded by EGCKKBID_03128 or EGCKKBID_03894.
- water + oxaloacetate(2-) + propionyl-CoA(4-) → 2-methylcitrate(3-) + coenzyme A(4-) + hydron in the cytosol. 2-methylcitrate synthase (EC 2.3.3.5), encoded by EGCKKBID_03892.
- 2-methylcitrate(3-) → (Z)-but-2-ene-1,2,3-tricarboxylate + water in the cytosol. 2-methylcitrate dehydratase (EC 4.2.1.79), encoded by EGCKKBID_03893.
- (Z)-but-2-ene-1,2,3-tricarboxylate + water ⇌ (2S,3R)-3-hydroxybutane-1,2,3-tricarboxylate in the cytosol. 2-methylisocitrate dehydratase (EC 4.2.1.99), encoded by EGCKKBID_03663.
- (2S,3R)-3-hydroxybutane-1,2,3-tricarboxylate ⇌ pyruvate + succinate(2-) in the cytosol. methylisocitrate lyase (EC 4.1.3.30), encoded by EGCKKBID_03891.
- 6-phosphonato-2-dehydro-3-deoxy-D-galactate(3-) ⇌ glyceraldehyde 3-phosphate(2-) + pyruvate in the cytosol. 2-dehydro-3-deoxy-6-phosphogalactonate aldolase (EC 4.1.2.21, 4.1.2.55), encoded by EGCKKBID_02711.
- glyceraldehyde 3-phosphate(2-) + water → D-glyceraldehyde + hydrogenphosphate in the cytosol. Glyceraldehyde-3-phosphate phosphatase, encoded by EGCKKBID_00637.
- 2-dehydro-3-deoxy-D-arabinonate ⇌ (Z)-1,2-ethenediol + pyruvate in the cytosol. 2-dehydro-3-deoxy-D-arabinonate Aldolase, encoded by EGCKKBID_03429.
- 2-dehydro-3-deoxy-L-rhamnonate ⇌ (S)-lactaldehyde + pyruvate in the cytosol. 2-keto-3-deoxy-L-rhamnonate aldolase, encoded by EGCKKBID_01243.
- propionyl-CoA(4-) + succinate(2-) → propionate + succinyl-CoA(5-) in the cytosol. Propanoyl-CoA: succinate CoA-transferase (EC 2.8.3.1), encoded by GAP.
- succinyl-CoA(5-) → (S)-methylmalonyl-CoA(5-) in the cytosol. Methylmalonyl-CoA mutase, encoded by EGCKKBID_01921.
- acetyl-CoA(4-) + maltose ⇌ 1-O-acetylmaltose + coenzyme A(4-) in the cytosol. maltose O-acetyltransferase (EC 2.3.1.79), encoded by EGCKKBID_04001.
- acetyl-CoA(4-) + D-glucopyranose ⇌ 6-O-acetyl-beta-D-glucose + coenzyme A(4-) in the cytosol. D-glucose O-acetyltransferase (EC 2.3.1.79), encoded by EGCKKBID_04001.
- 2-oxobutanoate + coenzyme A(4-) → formate + propionyl-CoA(4-) in the cytosol. 2-Oxobutanoate formate lyase (EC 2.3.1, 2.3.1.54), encoded by ((EGCKKBID_04455 and EGCKKBID_04456) and EGCKKBID_01606) or (EGCKKBID_04455 and EGCKKBID_04456) or (EGCKKBID_04455 and EGCKKBID_02128).
- ATP(4-) + coenzyme A(4-) + phenylacetate → adenosine 5'-monophosphate(2-) + phenylacetyl-CoA(4-) + diphosphate(3-) in the cytosol. phenylacetate-CoA ligase (EC 6.2.1.30), encoded by GAP.
- water + phenylacetyl-CoA(4-) → coenzyme A(4-) + hydron + phenylacetate in the cytosol. phenylacetyl-CoA thioesterase, encoded by GAP.
- coenzyme A(4-) + 3-oxoadipyl-CoA(5-) → acetyl-CoA(4-) + succinyl-CoA(5-) in the cytosol. 3-oxoadipyl-CoA thiolase (EC 2.3.1.16, 2.3.1.174), encoded by GAP.
- acetoacetate + acetyl-CoA(4-) → acetoacetyl-CoA(4-) + acetate in the cytosol. acetyl-CoA:acetoacetyl-CoA transferase (EC 2.8.3.8, 2.8.3.9), encoded by (EGCKKBID_01221 and EGCKKBID_01220) or EGCKKBID_00605.
- acetyl-CoA(4-) + hexanoate → acetate + hexanoyl-CoA(4-) in the cytosol. Acetyl-CoA:hexanoate-CoA transferase (EC 2.8.3.8), encoded by EGCKKBID_01221 and EGCKKBID_01220.
- curcumin + hydron + NADPH(4-) → dihydrocurcumin + NADP(3-) in the cytosol. NADPH-dependent curcumin reductase, encoded by GAP.
- dihydrocurcumin + hydron + NADPH(4-) → NADP(3-) + tetrahydrocurcumin in the cytosol. NADPH-dependent dihydrocurcumin reductase, encoded by GAP.
- hydron + NADH(2-) + 3-sulfolactaldehyde(1-) → 3-sulfopropanediol(1-) + NAD(1-) in the cytosol. 3-sulfolactaldehyde reductase, encoded by GAP.
- 3-hydroxypropanal + water + NAD(1-) → 3-hydroxypropionate + 2 hydron + NADH(2-) in the cytosol. 3-Hydroxypropanal Dehydrogenase, encoded by GAP.
- myo-inositol + dioxygen ⇌ D-glucopyranuronate + water + hydron in the cytosol. myo-Inositol:oxygen oxidoreductase (EC 1.13.99.1), encoded by GAP.
- hydron + NADPH(4-) + dioxygen + phenylacetyl-CoA(4-) → water + NADP(3-) + 2-(1,2-epoxy-1,2-dihydrophenyl)acetyl-CoA(4-) in the cytosol. ring 1,2-phenylacetyl-CoA epoxidase (NADPH), encoded by GAP.
- 2-(1,2-epoxy-1,2-dihydrophenyl)acetyl-CoA(4-) ⇌ 2-oxepin-2(3H)-ylideneacetyl-CoA(4-) in the cytosol. ring 1,2-epoxyphenylacetyl-CoA isomerase (oxepin-CoA forming), encoded by GAP.

Subsystem: Alternate Carbon Metabolism